One subsystem of BC (cumbof/muODE), a genome-scale metabolic model of an organism or community that the file does not name: 7 reactions and 2 genes.

- 2-Oxoglutarate + L-Aspartate ⇌ L-Glutamate + Oxaloacetate in the cytosol. L-Aspartate:2-oxoglutarate aminotransferase (EC 2.6.1.1, 2.6.1.57, 2.6.1.27), encoded by CP022412_2_170 or CP022412_2_2498.
- 2-Oxoglutarate + L-Phenylalanine ⇌ L-Glutamate + Phenylpyruvate in the cytosol. L-Phenylalanine:2-oxoglutarate aminotransferase (EC 2.6.1.1, 2.6.1.57, 2.6.1.27), encoded by CP022412_2_170 or CP022412_2_2498.
- 2-Oxoglutarate + L-Tyrosine ⇌ L-Glutamate + p-hydroxyphenylpyruvate in the cytosol. L-Tyrosine:2-oxoglutarate aminotransferase (EC 2.6.1.1, 2.6.1.57, 2.6.1.27), encoded by CP022412_2_170 or CP022412_2_2498.
- 2-Oxoglutarate + L-Cysteine ⇌ L-Glutamate + Mercaptopyruvate in the cytosol. L-Cysteine:2-oxoglutarate aminotransferase (EC 2.6.1.1, 2.6.1.57, 2.6.1.27), encoded by CP022412_2_170 or CP022412_2_2498.
- 2-Oxoglutarate + L-Cysteate ⇌ L-Glutamate + 3-Sulfopyruvate in the cytosol. L-Cysteate:2-oxoglutarate aminotransferase (EC 2.6.1.1, 2.6.1.57, 2.6.1.27), encoded by CP022412_2_170 or CP022412_2_2498.
- 2-Oxoglutarate + 3-Sulfinoalanine ⇌ L-Glutamate + 3-Sulfinopyruvate in the cytosol. 3-Sulfino-L-alanine:2-oxoglutarate aminotransferase (EC 2.6.1.1, 2.6.1.57, 2.6.1.27), encoded by CP022412_2_170 or CP022412_2_2498.
- 2-Oxoglutarate + (2S,4R)-2-amino-4-hydroxypentanedioate ⇌ L-Glutamate + (2R)-2-hydroxy-4-oxopentanedioate in the cytosol. L-erythro-4-Hydroxyglutamate:2-oxoglutarate aminotransferase (EC 2.6.1.1, 2.6.1.57, 2.6.1.27), encoded by CP022412_2_170 or CP022412_2_2498.

Genes: CP022412_2_170, CP022412_2_2498

Subsystem: L-aspartate degradation I